fatty acid biosynthesis initiation I in Streptococcus vestibularis ATCC 49124
Subsystem of Generated by homology with MetaCyc database (JunGeng/Microbiota-D3), a genome-scale metabolic model of Streptococcus vestibularis ATCC 49124. It holds 3 reactions and 4 genes.

1. acetyl-CoA carboxyltransferase;acetyl-CoA carboxylase;acetyl-CoA carboxytransferase;acetyl/propionyl-coa carboxylase alpha chain;Biotin carboxylase;acetyl CoA carboxytransferase (RXN0-5055), EC 2.1.3.15
   acetyl-CoA + a [BCCP dimer]-N6-carboxybiotinyl-L-lysine => malonyl-CoA + a [BCCP dimer]-N6-biotinyl-L-lysine  (system)
   Genes: WP_003097852.1 or WP_003097855.1

2. malonyl CoA-acyl carrier protein transacylase;[acyl-carrier-protein] S-malonyltransferase;[acp] S-malonyltransferase;malonyl-CoA:ACP transacylase;[acyl-carrier protein] S-malonyltransferase;malonyl CoA-acyl carrier protein transacylase, mitochondrial;malonyl-CoA:[acyl-carrier protein] S-malonyltransferase (MALONYL-COA-ACP-TRANSACYL-RXN), EC 2.3.1.86, 2.3.1.85, 2.3.1.39
   Acyl carrier protein + malonyl-CoA => CoA + Malonyl-acyl-carrierprotein-  (system)
   Genes: WP_003097862.1

3. acetoacyl-[acp] synthase;beta-ketoacyl-ACP synthase;beta-ketoacyl-[acp] synthase;beta-ketoacyl-[acyl-carrier-protein] synthase (2.3.1.180-RXN), EC 2.3.1.180
   acetyl-CoA + Malonyl-acyl-carrierprotein- + H+ => Acetoacetyl-ACP + CO2 + CoA  (system)
   Genes: WP_003097866.1

Genes: WP_003097852.1, WP_003097855.1, WP_003097862.1, WP_003097866.1